# Metabolic pathways - Shinella sumterensis (part 4 of 8)
KEGG pathway ssum01100
Organism: Shinella sumterensis (Prokaryotes > Bacteria > Alphaproteobacteria > Shinella)
Genes are placed on KEGG's reference pathway by orthology. The organism may not use every step.

Methionine biosynthesis, aspartate => homoserine => methionine (module M00017, partly present)
(4) L-Homoserine <=> O-Succinyl-L-homoserine. Succinyl-CoA + L-Homoserine <=> CoA + O-Succinyl-L-homoserine (R01777, EC 2.3.1.46). Catalysed by homoserine O-succinyltransferase/O-acetyltransferase: metA (Q9314_11710).
(5) O-Succinyl-L-homoserine <=> L-Cystathionine. Reaction R03260. No gene is listed for this step.
(6) From the product of step 3: L-Homoserine <=> O-Phospho-L-homoserine. Reaction R01771 (Q9314_06405), as in step 4 of module M00018.
(7) O-Phospho-L-homoserine <=> L-Cystathionine. Reaction R13363. No gene is listed for this step.
(8) L-Cystathionine <=> L-Homocysteine. L-Cystathionine + H2O <=> L-Homocysteine + Ammonia + Pyruvate (R01286, EC 4.4.1.13). Catalysed by cysteine-S-conjugate beta-lyase: Q9314_01980.
(9) L-Homocysteine <=> L-Methionine. 5-Methyltetrahydrofolate + L-Homocysteine <=> Tetrahydrofolate + L-Methionine (R00946, EC 2.1.1.13). Catalysed by 5-methyltetrahydrofolate--homocysteine methyltransferase: metH (Q9314_11455), Q9314_17945, bmt (Q9314_18040). Alternatively: 5-Methyltetrahydropteroyltri-L-glutamate + L-Homocysteine <=> Tetrahydropteroyltri-L-glutamate + L-Methionine (R04405, EC 2.1.1.14). Catalysed by 5-methyltetrahydropteroyltriglutamate--homocysteine methyltransferase: Q9314_24755.

Cobalamin biosynthesis, cobyrinate a,c-diamide => cobalamin (module M00122, partly present)
(1) Cob(II)yrinate a,c diamide <=> Adenosyl cobyrinate a,c diamide. 2 ATP + 2 Cob(II)yrinate a,c diamide + [Reduced NADPH---hemoprotein reductase] <=> 2 Triphosphate + 2 Adenosyl cobyrinate a,c diamide + [Oxidized NADPH---hemoprotein reductase] (R12184, EC 2.5.1.17). Catalysed by cob(I)alamin adenosyltransferase: Q9314_13095; cob(I)alamin adenosyltransferase: cobO (Q9314_18105).
(2) Adenosyl cobyrinate a,c diamide <=> Adenosyl cobyrinate hexaamide. Adenosyl cobyrinate a,c diamide + 4 L-Glutamine + 4 ATP + 4 H2O <=> Adenosyl cobyrinate hexaamide + 4 L-Glutamate + 4 Orthophosphate + 4 ADP (R05225, EC 6.3.5.10). Catalysed by adenosylcobyric acid synthase: Q9314_18065.
(3) Adenosyl cobyrinate hexaamide <=> Adenosyl cobinamide. ATP + Adenosyl cobyrinate hexaamide + (R)-1-Aminopropan-2-ol <=> ADP + Orthophosphate + Adenosyl cobinamide (R07302, EC 6.3.1.10). Catalysed by cobalamin biosynthesis protein CobC: cobD (Q9314_18130); adenosylcobinamide-phosphate synthase: cbiB (Q9314_18135).
(4) Adenosyl cobinamide <=> Adenosyl cobinamide phosphate. Adenosyl cobinamide + ATP <=> Adenosyl cobinamide phosphate + ADP (R05221, EC 2.7.1.156). Catalysed by adenosylcobinamide kinase / adenosylcobinamide-phosphate guanylyltransferase: cobU (Q9314_18085). Alternatively: Adenosyl cobinamide + GTP <=> Adenosyl cobinamide phosphate + GDP (R06558, EC 2.7.1.156). Catalysed by adenosylcobinamide kinase / adenosylcobinamide-phosphate guanylyltransferase: cobU.
  Alternative to steps 3-4: Adenosyl cobyrinate hexaamide <=> Adenosyl cobinamide phosphate. Adenosyl cobyrinate hexaamide + D-1-Aminopropan-2-ol O-phosphate + ATP <=> Adenosyl cobinamide phosphate + ADP + Orthophosphate (R06529, EC 6.3.1.10). Catalysed by cobalamin biosynthesis protein CobC: cobD; adenosylcobinamide-phosphate synthase: cbiB.
(5) Adenosyl cobinamide phosphate <=> Adenosine-GDP-cobinamide. Adenosyl cobinamide phosphate + GTP <=> Adenosine-GDP-cobinamide + Diphosphate (R05222, EC 2.7.7.62). Catalysed by adenosylcobinamide kinase / adenosylcobinamide-phosphate guanylyltransferase: cobU.
(6) New starting compound: Dimethylbenzimidazole <=> N1-(5-Phospho-alpha-D-ribosyl)-5,6-dimethylbenzimidazole. Nicotinate D-ribonucleotide + Dimethylbenzimidazole <=> Nicotinate + N1-(5-Phospho-alpha-D-ribosyl)-5,6-dimethylbenzimidazole + H+ (R04148, EC 2.4.2.21). Catalysed by nicotinate-nucleotide--dimethylbenzimidazole phosphoribosyltransferase: cobT (Q9314_18425).
(7) N1-(5-Phospho-alpha-D-ribosyl)-5,6-dimethylbenzimidazole <=> alpha-Ribazole. Reaction R04594. No gene is listed for this step.
(8) Adenosine-GDP-cobinamide + alpha-Ribazole <=> Cobamide coenzyme. Cobamide coenzyme + GMP <=> Adenosine-GDP-cobinamide + alpha-Ribazole (R05223, EC 2.7.8.26). Catalysed by adenosylcobinamide-GDP ribazoletransferase: Q9314_18420.

C5 isoprenoid biosynthesis, non-mevalonate pathway (module M00096, partly present)
(1) D-Glyceraldehyde 3-phosphate + Pyruvate <=> 1-Deoxy-D-xylulose 5-phosphate. Pyruvate + D-Glyceraldehyde 3-phosphate <=> 1-Deoxy-D-xylulose 5-phosphate + CO2 (R05636, EC 2.2.1.7). Catalysed by 1-deoxy-D-xylulose-5-phosphate synthase: dxs (Q9314_06600).
(2) 1-Deoxy-D-xylulose 5-phosphate <=> 2-C-Methyl-D-erythritol 4-phosphate. 2-C-Methyl-D-erythritol 4-phosphate + NADP+ <=> 1-Deoxy-D-xylulose 5-phosphate + NADPH + H+ (R05688, EC 1.1.1.267). Catalysed by 1-deoxy-D-xylulose-5-phosphate reductoisomerase: dxr (Q9314_13430).
(3) 2-C-Methyl-D-erythritol 4-phosphate <=> 4-(Cytidine 5'-diphospho)-2-C-methyl-D-erythritol. 2-C-Methyl-D-erythritol 4-phosphate + CTP <=> 4-(Cytidine 5'-diphospho)-2-C-methyl-D-erythritol + Diphosphate (R05633, EC 2.7.7.60). Catalysed by 2-C-methyl-D-erythritol 4-phosphate cytidylyltransferase / 2-C-methyl-D-erythritol 2,4-cyclodiphosphate synthase: Q9314_00580.
(4) 4-(Cytidine 5'-diphospho)-2-C-methyl-D-erythritol <=> 2-Phospho-4-(cytidine 5'-diphospho)-2-C-methyl-D-erythritol. 4-(Cytidine 5'-diphospho)-2-C-methyl-D-erythritol + ATP <=> 2-Phospho-4-(cytidine 5'-diphospho)-2-C-methyl-D-erythritol + ADP (R05634, EC 2.7.1.148). Catalysed by 4-diphosphocytidyl-2-C-methyl-D-erythritol kinase: Q9314_06695.
(5) 2-Phospho-4-(cytidine 5'-diphospho)-2-C-methyl-D-erythritol <=> 2-C-Methyl-D-erythritol 2,4-cyclodiphosphate. 2-Phospho-4-(cytidine 5'-diphospho)-2-C-methyl-D-erythritol <=> 2-C-Methyl-D-erythritol 2,4-cyclodiphosphate + CMP (R05637, EC 4.6.1.12). Catalysed by 2-C-methyl-D-erythritol 4-phosphate cytidylyltransferase / 2-C-methyl-D-erythritol 2,4-cyclodiphosphate synthase: Q9314_00580.
(6) 2-C-Methyl-D-erythritol 2,4-cyclodiphosphate <=> 1-Hydroxy-2-methyl-2-butenyl 4-diphosphate. 2-C-Methyl-D-erythritol 2,4-cyclodiphosphate + 2 Reduced ferredoxin <=> 1-Hydroxy-2-methyl-2-butenyl 4-diphosphate + H2O + 2 Oxidized ferredoxin (R08689, EC 1.17.7.1). Catalysed by (E)-4-hydroxy-3-methylbut-2-enyl-diphosphate synthase: ispG (Q9314_11615). Alternatively: 1-Hydroxy-2-methyl-2-butenyl 4-diphosphate + H2O + Oxidized flavodoxin <=> 2-C-Methyl-D-erythritol 2,4-cyclodiphosphate + Reduced flavodoxin (R10859, EC 1.17.7.3). Catalysed by (E)-4-hydroxy-3-methylbut-2-enyl-diphosphate synthase: ispG.
(7) 1-Hydroxy-2-methyl-2-butenyl 4-diphosphate <=> Isopentenyl diphosphate. 1-Hydroxy-2-methyl-2-butenyl 4-diphosphate + 2 Reduced ferredoxin + 2 H+ <=> Isopentenyl diphosphate + 2 Oxidized ferredoxin + H2O (R05884, EC 1.17.7.4). Catalysed by 4-hydroxy-3-methylbut-2-en-1-yl diphosphate reductase: ispH (Q9314_06410).
(8) Isopentenyl diphosphate <=> Dimethylallyl diphosphate. Reaction R01123. No gene is listed for this step.

Pimeloyl-ACP biosynthesis, BioC-BioH pathway, malonyl-ACP => pimeloyl-ACP (module M00572, partly present)
(1) Malonyl-[acyl-carrier protein] <=> Malonyl-[acp] methyl ester. Reaction R09543. No gene is listed for this step.
(2) Malonyl-[acp] methyl ester <=> 3-Ketoglutaryl-[acp] methyl ester. Malonyl-[acp] methyl ester + Malonyl-[acyl-carrier protein] <=> 3-Ketoglutaryl-[acp] methyl ester + CO2 + Acyl-carrier protein (R10115, EC 2.3.1.179, 2.3.1.41). Catalysed by 3-oxoacyl-[acyl-carrier-protein] synthase I: fabB; 3-oxoacyl-[acyl-carrier-protein] synthase II: fabF, Q9314_18165, Q9314_18170.
(3) 3-Ketoglutaryl-[acp] methyl ester <=> 3-Hydroxyglutaryl-[acp] methyl ester. 3-Ketoglutaryl-[acp] methyl ester + NADPH + H+ <=> 3-Hydroxyglutaryl-[acp] methyl ester + NADP+ (R10116, EC 1.1.1.100). Catalysed by 3-oxoacyl-[acyl-carrier protein] reductase: fabG, Q9314_05290, Q9314_13040, Q9314_13045, Q9314_13520, Q9314_20840, Q9314_21710, Q9314_22835, Q9314_23870, Q9314_24600, Q9314_24785, Q9314_25465, Q9314_26455, Q9314_26460, Q9314_27265, Q9314_28015.
(4) 3-Hydroxyglutaryl-[acp] methyl ester <=> Enoylglutaryl-[acp] methyl ester. 3-Hydroxyglutaryl-[acp] methyl ester <=> Enoylglutaryl-[acp] methyl ester + H2O (R10117, EC 4.2.1.59). Catalysed by 3-hydroxyacyl-[acyl-carrier-protein] dehydratase: fabZ, Q9314_18160.
(5) Enoylglutaryl-[acp] methyl ester <=> Glutaryl-[acp] methyl ester. Enoylglutaryl-[acp] methyl ester + NADPH + H+ <=> Glutaryl-[acp] methyl ester + NADP+ (R10118, EC 1.3.1.10). Catalysed by enoyl-[acyl-carrier protein] reductase I: fabI.
(6) Glutaryl-[acp] methyl ester <=> 3-Ketopimeloyl-[acp] methyl ester. Glutaryl-[acp] methyl ester + Malonyl-[acyl-carrier protein] <=> 3-Ketopimeloyl-[acp] methyl ester + CO2 + Acyl-carrier protein (R10119, EC 2.3.1.179, 2.3.1.41). Catalysed by 3-oxoacyl-[acyl-carrier-protein] synthase I: fabB; 3-oxoacyl-[acyl-carrier-protein] synthase II: fabF, Q9314_18165, Q9314_18170.
(7) 3-Ketopimeloyl-[acp] methyl ester <=> 3-Hydroxypimeloyl-[acp] methyl ester. 3-Ketopimeloyl-[acp] methyl ester + NADPH + H+ <=> 3-Hydroxypimeloyl-[acp] methyl ester + NADP+ (R10120, EC 1.1.1.100). Catalysed by 3-oxoacyl-[acyl-carrier protein] reductase: fabG, Q9314_05290, Q9314_13040, Q9314_13045, Q9314_13520, Q9314_20840, Q9314_21710, Q9314_22835, Q9314_23870, Q9314_24600, Q9314_24785, Q9314_25465, Q9314_26455, Q9314_26460, Q9314_27265, Q9314_28015.
(8) 3-Hydroxypimeloyl-[acp] methyl ester <=> Enoylpimeloyl-[acp] methyl ester. 3-Hydroxypimeloyl-[acp] methyl ester <=> Enoylpimeloyl-[acp] methyl ester + H2O (R10121, EC 4.2.1.59). Catalysed by 3-hydroxyacyl-[acyl-carrier-protein] dehydratase: fabZ, Q9314_18160.
(9) Enoylpimeloyl-[acp] methyl ester <=> Pimeloyl-[acyl-carrier protein] methyl ester. Enoylpimeloyl-[acp] methyl ester + NADPH + H+ <=> Pimeloyl-[acyl-carrier protein] methyl ester + NADP+ (R10122, EC 1.3.1.10). Catalysed by enoyl-[acyl-carrier protein] reductase I: fabI.
(10) Pimeloyl-[acyl-carrier protein] methyl ester <=> Pimeloyl-[acyl-carrier protein]. Reaction R09725. No gene is listed for this step.

Lysine degradation, bacteria, L-lysine => glutarate => succinate/acetyl-CoA (module M00957, partly present)
(1) L-Lysine <=> 5-Aminopentanamide. Reaction R00449. No gene is listed for this step.
(2) 5-Aminopentanamide <=> 5-Aminopentanoate. Reaction R02273. No gene is listed for this step.
(3) 5-Aminopentanoate <=> 5-Oxopentanoate. 5-Aminopentanoate + 2-Oxoglutarate <=> 5-Oxopentanoate + L-Glutamate (R02274, EC 2.6.1.48). Catalysed by 4-aminobutyrate aminotransferase / (S)-3-amino-2-methylpropionate transaminase / 5-aminovalerate transaminase: gabT (Q9314_23490).
(4) 5-Oxopentanoate <=> Glutarate. 5-Oxopentanoate + NAD+ + H2O <=> Glutarate + NADH + H+ (R02401, EC 1.2.1.20). Catalysed by succinate-semialdehyde dehydrogenase / glutarate-semialdehyde dehydrogenase: gabD (Q9314_10535), Q9314_18965, Q9314_19170, Q9314_19240, Q9314_23435, Q9314_23485, Q9314_25310.
(5) Glutarate + 2-Oxoglutarate <=> (S)-2-Hydroxyglutarate + Succinate. Reaction R12216. No gene is listed for this step.
(6) (S)-2-Hydroxyglutarate <=> 2-Oxoglutarate. (S)-2-Hydroxyglutarate + Quinone <=> 2-Oxoglutarate + Hydroquinone (R12217, EC 1.1.5.13). Catalysed by (S)-2-hydroxyglutarate dehydrogenase: lhgO (Q9314_23540), lhgO (Q9314_24455).
(7) From the product of step 4: Glutarate <=> Glutaryl-CoA. Glutarate + Succinyl-CoA <=> Glutaryl-CoA + Succinate (R13035, EC 2.8.3.-). Catalysed by glutaryl-CoA transferase: Q9314_17230.
(8) Glutaryl-CoA <=> Crotonoyl-CoA. Glutaryl-CoA + Electron-transferring flavoprotein <=> Crotonoyl-CoA + Reduced electron-transferring flavoprotein + CO2 (R02488, EC 1.3.8.6). Catalysed by glutaryl-CoA dehydrogenase: Q9314_05160.
(9) Crotonoyl-CoA <=> (S)-3-Hydroxybutanoyl-CoA. Reaction R03026 (Q9314_09390, Q9314_14135, Q9314_08520), as in step 26 of module M00087.
(10) (S)-3-Hydroxybutanoyl-CoA <=> Acetoacetyl-CoA. Reaction R01975 (Q9314_08520, Q9314_27135), as in step 27 of module M00087.
(11) Acetoacetyl-CoA <=> Acetyl-CoA. Reaction R00238 (Q9314_06550, Q9314_08515, Q9314_11570, Q9314_12165, Q9314_25515, Q9314_26955), as in step 28 of module M00087.

De novo pyrimidine biosynthesis, glutamine (+ PRPP) => UMP (module M00051, partly present)
(1) L-Glutamine <=> Carbamoyl phosphate. 2 ATP + L-Glutamine + HCO3- + H2O <=> 2 ADP + Orthophosphate + L-Glutamate + Carbamoyl phosphate (R00575, EC 6.3.5.5). Catalysed by carbamoyl-phosphate synthase large subunit: carB (Q9314_16705); carbamoyl-phosphate synthase small subunit: carA (Q9314_16745).
(2) Carbamoyl phosphate <=> N-Carbamoyl-L-aspartate. Carbamoyl phosphate + L-Aspartate <=> Orthophosphate + N-Carbamoyl-L-aspartate (R01397, EC 2.1.3.2). Catalysed by aspartate carbamoyltransferase catalytic subunit: Q9314_03495.
(3) N-Carbamoyl-L-aspartate <=> (S)-Dihydroorotate. (S)-Dihydroorotate + H2O <=> N-Carbamoyl-L-aspartate (R01993, EC 3.5.2.3). Catalysed by dihydroorotase: Q9314_03500, pyrC (Q9314_09805).
(4) (S)-Dihydroorotate <=> Orotate. (S)-Dihydroorotate + Quinone <=> Orotate + Hydroquinone (R01868, EC 1.3.5.2). Catalysed by dihydroorotate dehydrogenase: Q9314_08420.
(5) Orotate + 5-Phospho-alpha-D-ribose 1-diphosphate <=> Orotidine 5'-phosphate. Orotidine 5'-phosphate + Diphosphate <=> Orotate + 5-Phospho-alpha-D-ribose 1-diphosphate (R01870, EC 2.4.2.10). Catalysed by orotate phosphoribosyltransferase: Q9314_08715.
(6) Orotidine 5'-phosphate <=> UMP. Orotidine 5'-phosphate <=> UMP + CO2 (R00965, EC 4.1.1.23). Catalysed by orotidine-5'-phosphate decarboxylase: pyrF (Q9314_09520).

Lysine degradation, bacteria, L-lysine => D-lysine => succinate (module M00960, partly present)
(1) L-Lysine <=> D-Lysine. Reaction R00460. No gene is listed for this step.
(2) D-Lysine <=> 6-Amino-2-oxohexanoate (R13034). Catalysed by D-lysine oxidase: Q9314_11355.
(3) 6-Amino-2-oxohexanoate <=> Delta1-Piperideine-2-carboxylate. 6-Amino-2-oxohexanoate <=> Delta1-Piperideine-2-carboxylate + H2O (R04175). Non-enzymatic.
(4) Delta1-Piperideine-2-carboxylate <=> L-Pipecolate. L-Pipecolate + NADP+ <=> Delta1-Piperideine-2-carboxylate + NADPH + H+ (R02203, EC 1.5.1.21). Catalysed by delta1-piperideine-2-carboxylate reductase: Q9314_09890.
(5) L-Pipecolate <=> (S)-2,3,4,5-Tetrahydropyridine-2-carboxylate. (S)-2,3,4,5-Tetrahydropyridine-2-carboxylate <=> L-Pipecolate (R08414). Catalysed by L-pipecolate oxidase: Q9314_11400.
(6) (S)-2,3,4,5-Tetrahydropyridine-2-carboxylate <=> L-2-Aminoadipate 6-semialdehyde. Reaction R02317. No gene is listed for this step.
(7) L-2-Aminoadipate 6-semialdehyde <=> L-2-Aminoadipate (R13037). Catalysed by L-aminoadipate-semialdehyde dehydrogenase: Q9314_11380.
(8) L-2-Aminoadipate <=> 2-Oxoadipate. Reaction R01939. No gene is listed for this step.
(9) 2-Oxoadipate <=> (R)-2-Hydroxyglutarate. 2-Oxoadipate + Oxygen <=> (R)-2-Hydroxyglutarate + CO2 (R13011, EC 1.13.11.93). Catalysed by 2-oxoadipate dioxygenase/decarboxylase: Q9314_11390.
(10) (R)-2-Hydroxyglutarate <=> 2-Oxoglutarate (R13036, EC 1.1.-.-). Catalysed by (R)-2-hydroxyglutarate dehydrogenase: Q9314_23660.
(11) 2-Oxoglutarate <=> Succinate. Reaction R12216. No gene is listed for this step.

PreQ1 biosynthesis, GTP => 7-Aminomethyl-7-deazaguanine (module M00988, partly present)
(1) GTP <=> Formamidopyrimidine nucleoside triphosphate. Reaction R00428 (folE), as in step 1 of module M00126.
(2) Formamidopyrimidine nucleoside triphosphate <=> 2,5-Diaminopyrimidine nucleoside triphosphate. Reaction R05046 (folE), as in step 2 of module M00126.
(3) 2,5-Diaminopyrimidine nucleoside triphosphate <=> 2,5-Diamino-6-(5'-triphosphoryl-3',4'-trihydroxy-2'-oxopentyl)-amino-4-oxopyrimidine. Reaction R05048 (folE), as in step 3 of module M00126.
(4) 2,5-Diamino-6-(5'-triphosphoryl-3',4'-trihydroxy-2'-oxopentyl)-amino-4-oxopyrimidine <=> 7,8-Dihydroneopterin 3'-triphosphate. Reaction R04639 (folE), as in step 4 of module M00126.
(5) 7,8-Dihydroneopterin 3'-triphosphate <=> 6-Carboxy-5,6,7,8-tetrahydropterin. Reaction R09959. No gene is listed for this step.
(6) 6-Carboxy-5,6,7,8-tetrahydropterin <=> 7-Carboxy-7-carbaguanine. Reaction R10002. No gene is listed for this step.
(7) 7-Carboxy-7-carbaguanine <=> 7-Cyano-7-carbaguanine. 2 ATP + Ammonia + 7-Carboxy-7-carbaguanine <=> 2 AMP + 2 Diphosphate + 7-Cyano-7-carbaguanine (R09978, EC 6.3.4.20). Catalysed by 7-cyano-7-deazaguanine synthase: Q9314_08145.
(8) 7-Cyano-7-carbaguanine <=> 7-Aminomethyl-7-carbaguanine. 7-Aminomethyl-7-carbaguanine + 2 NADP+ <=> 7-Cyano-7-carbaguanine + 2 NADPH + 2 H+ (R07605, EC 1.7.1.13). Catalysed by 7-cyano-7-deazaguanine reductase: queF (Q9314_16250).

Ubiquinone biosynthesis, prokaryotes, chorismate (+ polyprenyl-PP) => ubiquinol (module M00117, partly present)
(1) Chorismate <=> 4-Hydroxybenzoate. Reaction R01302. No gene is listed for this step.
(2) 4-Hydroxybenzoate + all-trans-Polyprenyl diphosphate <=> 4-Hydroxy-3-polyprenylbenzoate. all-trans-Polyprenyl diphosphate + 4-Hydroxybenzoate <=> 4-Hydroxy-3-polyprenylbenzoate + Diphosphate (R05000, EC 2.5.1.39). Catalysed by 4-hydroxybenzoate polyprenyltransferase: ubiA (Q9314_14225).
(3) 4-Hydroxy-3-polyprenylbenzoate <=> 2-Polyprenylphenol. Reaction R04985. No gene is listed for this step.
(4) 2-Polyprenylphenol <=> 2-Polyprenyl-6-hydroxyphenol. Reaction R08768. No gene is listed for this step.
(5) 2-Polyprenyl-6-hydroxyphenol <=> 2-Polyprenyl-6-methoxyphenol. 2-Polyprenyl-6-hydroxyphenol + S-Adenosyl-L-methionine <=> 2-Polyprenyl-6-methoxyphenol + S-Adenosyl-L-homocysteine (R08769, EC 2.1.1.222). Catalysed by 2-polyprenyl-6-hydroxyphenyl methylase / 3-demethylubiquinone-9 3-methyltransferase: ubiG (Q9314_12865).
(6) 2-Polyprenyl-6-methoxyphenol <=> 2-Methoxy-6-all-trans-polyprenyl-1,4-benzoquinol. 2-Polyprenyl-6-methoxyphenol + Oxygen <=> 2-Methoxy-6-all-trans-polyprenyl-1,4-benzoquinol + H2O (R12658, EC 1.14.13.-). Catalysed by 2-octaprenyl-6-methoxyphenol hydroxylase: Q9314_00895, Q9314_12405.
(7) 2-Methoxy-6-all-trans-polyprenyl-1,4-benzoquinol <=> 5-Methoxy-2-methyl-3-(all-trans-polyprenyl)benzene-1,4-diol. S-Adenosyl-L-methionine + 2-Methoxy-6-all-trans-polyprenyl-1,4-benzoquinol <=> S-Adenosyl-L-homocysteine + 5-Methoxy-2-methyl-3-(all-trans-polyprenyl)benzene-1,4-diol (R09737, EC 2.1.1.201). Catalysed by demethylmenaquinone methyltransferase / 2-methoxy-6-polyprenyl-1,4-benzoquinol methylase: ubiE (Q9314_09400).
(8) 5-Methoxy-2-methyl-3-(all-trans-polyprenyl)benzene-1,4-diol <=> 3-Demethylubiquinol. Reaction R12067. No gene is listed for this step.
(9) 3-Demethylubiquinol <=> Ubiquinol. S-Adenosyl-L-methionine + 3-Demethylubiquinol <=> S-Adenosyl-L-homocysteine + Ubiquinol (R12657, EC 2.1.1.64). Catalysed by 2-polyprenyl-6-hydroxyphenyl methylase / 3-demethylubiquinone-9 3-methyltransferase: ubiG.

Pyridoxal phosphate biosynthesis, erythrose-4P => pyridoxal-P (module M00124, partly present)
(1) D-Erythrose 4-phosphate <=> 4-Phospho-D-erythronate. Reaction R01825. No gene is listed for this step.
(2) 4-Phospho-D-erythronate <=> 2-Oxo-3-hydroxy-4-phosphobutanoate. Reaction R04210. No gene is listed for this step.
(3) 2-Oxo-3-hydroxy-4-phosphobutanoate <=> O-Phospho-4-hydroxy-L-threonine. O-Phospho-4-hydroxy-L-threonine + 2-Oxoglutarate <=> 2-Oxo-3-hydroxy-4-phosphobutanoate + L-Glutamate (R05085, EC 2.6.1.52). Catalysed by phosphoserine aminotransferase: Q9314_15095.
(4) O-Phospho-4-hydroxy-L-threonine <=> 2-Amino-3-oxo-4-phosphonooxybutyrate. O-Phospho-4-hydroxy-L-threonine + NAD+ <=> 2-Amino-3-oxo-4-phosphonooxybutyrate + NADH + H+ (R05681, EC 1.1.1.262). Catalysed by 4-hydroxythreonine-4-phosphate dehydrogenase: pdxA (Q9314_04410).
(5) 2-Amino-3-oxo-4-phosphonooxybutyrate <=> 3-Amino-2-oxopropyl phosphate. 2-Amino-3-oxo-4-phosphonooxybutyrate <=> 3-Amino-2-oxopropyl phosphate + CO2 (R07406, EC 1.1.1.262). Catalysed by 4-hydroxythreonine-4-phosphate dehydrogenase: pdxA.
(6) 3-Amino-2-oxopropyl phosphate <=> Pyridoxine phosphate. 3-Amino-2-oxopropyl phosphate + 1-Deoxy-D-xylulose 5-phosphate <=> Pyridoxine phosphate + Orthophosphate + 2 H2O (R05838, EC 2.6.99.2). Catalysed by pyridoxine 5-phosphate synthase: Q9314_17795.
(7) Pyridoxine phosphate <=> Pyridoxal phosphate. Pyridoxine phosphate + Oxygen <=> Hydrogen peroxide + Pyridoxal phosphate (R00278, EC 1.4.3.5). Catalysed by pyridoxamine 5'-phosphate oxidase: pdxH (Q9314_06485), Q9314_25195.

Thiamine biosynthesis, prokaryotes, AIR (+ DXP/glycine) => TMP/TPP (module M00895, partly present)
(1) Sulfur-carrier protein <=> Adenylyl-[sulfur-carrier protein]. Reaction R07459. No gene is listed for this step.
(2) Adenylyl-[sulfur-carrier protein] <=> Thiocarboxy-[sulfur-carrier protein]. Reaction R07461. No gene is listed for this step.
(3) New starting compound: Glycine <=> Iminoglycine. Glycine + Oxygen <=> Iminoglycine + Hydrogen peroxide (R07463, EC 1.4.3.19). Catalysed by glycine oxidase: thiO (Q9314_13985), Q9314_15955.
(4) 1-Deoxy-D-xylulose 5-phosphate + Iminoglycine + Thiocarboxy-[sulfur-carrier protein] <=> 2-[(2R,5Z)-2-Carboxy-4-methylthiazol-5(2H)-ylidene]ethyl phosphate. 1-Deoxy-D-xylulose 5-phosphate + Iminoglycine + Thiocarboxy-[sulfur-carrier protein] <=> 2-[(2R,5Z)-2-Carboxy-4-methylthiazol-5(2H)-ylidene]ethyl phosphate + Sulfur-carrier protein + 2 H2O (R10247, EC 2.8.1.10). Catalysed by thiazole synthase: Q9314_13975.
(5) 2-[(2R,5Z)-2-Carboxy-4-methylthiazol-5(2H)-ylidene]ethyl phosphate <=> 2-(2-Carboxy-4-methylthiazol-5-yl)ethyl phosphate. Reaction R09977. No gene is listed for this step.
(6) New starting compound: Aminoimidazole ribotide <=> 4-Amino-2-methyl-5-(phosphooxymethyl)pyrimidine. Aminoimidazole ribotide + S-Adenosyl-L-methionine <=> 4-Amino-2-methyl-5-(phosphooxymethyl)pyrimidine + 5'-Deoxyadenosine + L-Methionine + Formate + CO (R03472, EC 4.1.99.17). Catalysed by phosphomethylpyrimidine synthase: thiC (Q9314_13990).
(7) 4-Amino-2-methyl-5-(phosphooxymethyl)pyrimidine <=> 4-Amino-5-hydroxymethyl-2-methylpyrimidine diphosphate. ATP + 4-Amino-2-methyl-5-(phosphooxymethyl)pyrimidine <=> ADP + 4-Amino-5-hydroxymethyl-2-methylpyrimidine diphosphate (R04509, EC 2.7.4.7). Catalysed by hydroxymethylpyrimidine/phosphomethylpyrimidine kinase: thiD (Q9314_09445).
(8) 4-Amino-5-hydroxymethyl-2-methylpyrimidine diphosphate + 2-(2-Carboxy-4-methylthiazol-5-yl)ethyl phosphate <=> Thiamin monophosphate. 4-Amino-5-hydroxymethyl-2-methylpyrimidine diphosphate + 2-(2-Carboxy-4-methylthiazol-5-yl)ethyl phosphate <=> Thiamin monophosphate + Diphosphate + CO2 (R10712, EC 2.5.1.3). Catalysed by thiamine-phosphate pyrophosphorylase: Q9314_13970, Q9314_14860.
(9) Thiamin monophosphate <=> Thiamin diphosphate. Reaction R00617. No gene is listed for this step.

Methylcitrate cycle (module M00982, partly present)
(1) Oxaloacetate + Propanoyl-CoA <=> 2-Methylcitrate. Reaction R00931. No gene is listed for this step.
(2) 2-Methylcitrate <=> 2-Methyl-trans-aconitate. Reaction R11263. No gene is listed for this step.
(3) 2-Methyl-trans-aconitate <=> (Z)-But-2-ene-1,2,3-tricarboxylate. Reaction R11264. No gene is listed for this step.
(4) (Z)-But-2-ene-1,2,3-tricarboxylate <=> (2S,3R)-3-Hydroxybutane-1,2,3-tricarboxylate. (2S,3R)-3-Hydroxybutane-1,2,3-tricarboxylate <=> (Z)-But-2-ene-1,2,3-tricarboxylate + H2O (R04425, EC 4.2.1.99). Catalysed by aconitate hydratase A / 2-methylisocitrate dehydratase: acnA.
(5) (2S,3R)-3-Hydroxybutane-1,2,3-tricarboxylate <=> Succinate. (2S,3R)-3-Hydroxybutane-1,2,3-tricarboxylate <=> Pyruvate + Succinate (R00409, EC 4.1.3.30). Catalysed by isocitrate/methylisocitrate lyase: aceA.
(6) Succinate <=> Fumarate. Reaction R02164 (sdhA, Q9314_12740, sdhC, sdhD), as in step 8 of module M00009.
(7) Fumarate <=> (S)-Malate. Reaction R01082 (fumC), as in step 9 of module M00009.
(8) (S)-Malate <=> Oxaloacetate. Reaction R00342 (mdh), as in step 10 of module M00009.

GABA (gamma-Aminobutyrate) shunt (module M00027, partly present)
(1) L-Glutamate <=> 4-Aminobutanoate. Reaction R00261. No gene is listed for this step.
(2) 4-Aminobutanoate <=> Succinate semialdehyde. 4-Aminobutanoate + 2-Oxoglutarate <=> Succinate semialdehyde + L-Glutamate (R01648, EC 2.6.1.19). Catalysed by 4-aminobutyrate aminotransferase: Q9314_09010, Q9314_18970; 4-aminobutyrate aminotransferase / (S)-3-amino-2-methylpropionate transaminase / 5-aminovalerate transaminase: gabT. Alternatively: 4-Aminobutanoate + Pyruvate <=> Succinate semialdehyde + L-Alanine (R10178, EC 2.6.1.96). Catalysed by 4-aminobutyrate---pyruvate transaminase: Q9314_27095.
(3) Succinate semialdehyde <=> Succinate. Succinate semialdehyde + NAD+ + H2O <=> Succinate + NADH + H+ (R00713, EC 1.2.1.16). Catalysed by succinate-semialdehyde dehydrogenase / glutarate-semialdehyde dehydrogenase: gabD, Q9314_18965, Q9314_19170, Q9314_19240, Q9314_23435, Q9314_23485, Q9314_25310. Alternatively: Succinate semialdehyde + NADP+ + H2O <=> Succinate + NADPH + H+ (R00714, EC 1.2.1.16, 1.2.1.79). Catalysed by succinate-semialdehyde dehydrogenase / glutarate-semialdehyde dehydrogenase: gabD, Q9314_18965, Q9314_19170, Q9314_19240, Q9314_23435, Q9314_23485, Q9314_25310.

Leucine degradation, leucine => acetoacetate + acetyl-CoA (module M00036, partly present)
(1) L-Leucine <=> 4-Methyl-2-oxopentanoate. L-Leucine + 2-Oxoglutarate <=> 4-Methyl-2-oxopentanoate + L-Glutamate (R01090, EC 2.6.1.42). Catalysed by branched-chain amino acid aminotransferase: Q9314_05760, Q9314_16580.
(2) 4-Methyl-2-oxopentanoate + Enzyme N6-(lipoyl)lysine => [Dihydrolipoyllysine-residue (2-methylpropanoyl)transferase] S-(3-methylbutanoyl)dihydrolipoyllysine. Reaction R07601 then R07602. No gene is listed for this step.
(3) [Dihydrolipoyllysine-residue (2-methylpropanoyl)transferase] S-(3-methylbutanoyl)dihydrolipoyllysine <=> 3-Methylbutanoyl-CoA + Enzyme N6-(dihydrolipoyl)lysine. Reaction R04097. No gene is listed for this step.
(4) Enzyme N6-(dihydrolipoyl)lysine <=> Enzyme N6-(lipoyl)lysine. Reaction R07618 (lpdA), as in step 6 of module M00009.
(5) From the product of step 3: 3-Methylbutanoyl-CoA <=> 3-Methylcrotonyl-CoA. 3-Methylbutanoyl-CoA + FAD <=> 3-Methylcrotonyl-CoA + FADH2 (R04095, EC 1.3.8.7). Catalysed by acyl-CoA dehydrogenase: Q9314_17065.
(6) 3-Methylcrotonyl-CoA <=> 3-Methylglutaconyl-CoA. Reaction R04138. No gene is listed for this step.
(7) 3-Methylglutaconyl-CoA <=> (S)-3-Hydroxy-3-methylglutaryl-CoA. Reaction R02085. No gene is listed for this step.
(8) (S)-3-Hydroxy-3-methylglutaryl-CoA <=> Acetoacetate. (S)-3-Hydroxy-3-methylglutaryl-CoA <=> Acetyl-CoA + Acetoacetate (R01360, EC 4.1.3.4). Catalysed by hydroxymethylglutaryl-CoA lyase: Q9314_26235.

Proline metabolism (module M00972, partly present)
(1) L-Ornithine <=> L-Glutamate 5-semialdehyde. L-Ornithine + 2-Oxoglutarate <=> L-Glutamate 5-semialdehyde + L-Glutamate (R00667, EC 2.6.1.13). Catalysed by ornithine--oxo-acid transaminase: rocD (Q9314_13470).
(2) L-Glutamate 5-semialdehyde <=> (S)-1-Pyrroline-5-carboxylate. L-Glutamate 5-semialdehyde <=> (S)-1-Pyrroline-5-carboxylate + H2O (R03314). Non-enzymatic.
(3) (S)-1-Pyrroline-5-carboxylate <=> L-Proline. L-Proline + NAD+ <=> (S)-1-Pyrroline-5-carboxylate + NADH + H+ (R01248, EC 1.5.1.2). Catalysed by pyrroline-5-carboxylate reductase: proC, Q9314_19750, Q9314_23645. Alternatively: Reaction R01251 (proC, Q9314_19750, Q9314_23645), as in step 4 of module M00015.
(4) L-Proline <=> (S)-1-Pyrroline-5-carboxylate. Reaction R01253 (putA), as in step 1 of module M00970.

Tyrosine biosynthesis, chorismate => HPP => tyrosine (module M00025, partly present)
(1) Chorismate <=> Prephenate. Reaction R01715 (Q9314_12505), as in step 1 of module M00024.
(2) Prephenate <=> 3-(4-Hydroxyphenyl)pyruvate. Prephenate + NAD+ <=> 3-(4-Hydroxyphenyl)pyruvate + CO2 + NADH + H+ (R01728, EC 1.3.1.12). Catalysed by cyclohexadieny/prephenate dehydrogenase: Q9314_13215.
(3) 3-(4-Hydroxyphenyl)pyruvate <=> L-Tyrosine. L-Tyrosine + 2-Oxoglutarate <=> 3-(4-Hydroxyphenyl)pyruvate + L-Glutamate (R00734, EC 2.6.1.1, 2.6.1.57, 2.6.1.9). Catalysed by aspartate aminotransferase: Q9314_11375, Q9314_16630, Q9314_23715; histidinol-phosphate aminotransferase: Q9314_05175, hisC; aromatic-amino-acid transaminase: Q9314_09645.

Methionine degradation (module M00035, partly present)
(1) L-Methionine <=> S-Adenosyl-L-methionine. Orthophosphate + Diphosphate + S-Adenosyl-L-methionine <=> ATP + L-Methionine + H2O (R00177, EC 2.5.1.6). Catalysed by S-adenosylmethionine synthetase: metK (Q9314_09180).
(2) S-Adenosyl-L-methionine <=> S-Adenosyl-L-homocysteine. S-Adenosyl-L-methionine + DNA cytosine <=> S-Adenosyl-L-homocysteine + 5-Methylcytosine in DNA (R04858, EC 2.1.1.37). Catalysed by DNA (cytosine-5)-methyltransferase 1: Q9314_02710.
(3) S-Adenosyl-L-homocysteine <=> L-Homocysteine. S-Adenosyl-L-homocysteine + H2O <=> Adenosine + L-Homocysteine (R00192, EC 3.13.2.1). Catalysed by adenosylhomocysteinase: ahcY (Q9314_10410).
(4) L-Serine + L-Homocysteine <=> L-Cystathionine. Reaction R01290. No gene is listed for this step.

CMP-KDO biosynthesis, ribulose-5P => CMP-KDO (module M00063, partly present)
(1) D-Ribulose 5-phosphate <=> D-Arabinose 5-phosphate. D-Arabinose 5-phosphate <=> D-Ribulose 5-phosphate (R01530, EC 5.3.1.13). Catalysed by arabinose-5-phosphate isomerase: Q9314_14730.
(2) D-Arabinose 5-phosphate <=> 3-Deoxy-D-manno-octulosonate 8-phosphate. 3-Deoxy-D-manno-octulosonate 8-phosphate + Orthophosphate <=> Phosphoenolpyruvate + D-Arabinose 5-phosphate + H2O (R03254, EC 2.5.1.55). Catalysed by 2-dehydro-3-deoxyphosphooctonate aldolase (KDO 8-P synthase): kdsA (Q9314_00515).
(3) 3-Deoxy-D-manno-octulosonate 8-phosphate <=> 3-Deoxy-D-manno-octulosonate. Reaction R03350. No gene is listed for this step.
(4) 3-Deoxy-D-manno-octulosonate <=> CMP-3-deoxy-D-manno-octulosonate. CTP + 3-Deoxy-D-manno-octulosonate <=> Diphosphate + CMP-3-deoxy-D-manno-octulosonate (R03351, EC 2.7.7.38). Catalysed by 3-deoxy-manno-octulosonate cytidylyltransferase (CMP-KDO synthetase): Q9314_08115.

Pantothenate biosynthesis, valine/L-aspartate => pantothenate (module M00119, partly present)
(1) L-Valine <=> 3-Methyl-2-oxobutanoic acid. Reaction R01214 (Q9314_05760, Q9314_16580), as in step 5 of module M00019.
(2) 3-Methyl-2-oxobutanoic acid <=> 2-Dehydropantoate. 5,10-Methylenetetrahydrofolate + 3-Methyl-2-oxobutanoic acid + H2O <=> Tetrahydrofolate + 2-Dehydropantoate (R01226, EC 2.1.2.11). Catalysed by 3-methyl-2-oxobutanoate hydroxymethyltransferase: panB (Q9314_17485).
(3) 2-Dehydropantoate <=> (R)-Pantoate. Reaction R02472. No gene is listed for this step.
(4) New starting compound: L-Aspartate <=> beta-Alanine. Reaction R00489. No gene is listed for this step.
(5) (R)-Pantoate + beta-Alanine <=> Pantothenate. ATP + (R)-Pantoate + beta-Alanine <=> AMP + Diphosphate + Pantothenate (R02473, EC 6.3.2.1). Catalysed by pantoate--beta-alanine ligase: panC (Q9314_17480).

Isoleucine biosynthesis, pyruvate => 2-oxobutanoate (module M00535, partly present)
(1) Pyruvate <=> (R)-2-Methylmalate. Reaction R07399. No gene is listed for this step.
(2) (R)-2-Methylmalate <=> 2-Methylmaleate. (R)-2-Methylmalate <=> 2-Methylmaleate + H2O (R03896, EC 4.2.1.35). Catalysed by 3-isopropylmalate/(R)-2-methylmalate dehydratase large subunit: leuC; 3-isopropylmalate/(R)-2-methylmalate dehydratase small subunit: leuD.
(3) 2-Methylmaleate <=> D-erythro-3-Methylmalate. 2-Methylmaleate + H2O <=> D-erythro-3-Methylmalate (R03898, EC 4.2.1.35). Catalysed by 3-isopropylmalate/(R)-2-methylmalate dehydratase large subunit: leuC; 3-isopropylmalate/(R)-2-methylmalate dehydratase small subunit: leuD.
(4) D-erythro-3-Methylmalate <=> 2-Oxobutanoate. 2-Oxobutanoate + CO2 + NADH + H+ <=> D-erythro-3-Methylmalate + NAD+ (R00994, EC 1.1.1.85). Catalysed by 3-isopropylmalate dehydrogenase: leuB.

Galacturonate degradation, bacteria, galacturonate => pyruvate + glyceraldehyde-3P (module M00631, partly present)
(1) D-Galacturonate <=> D-Tagaturonate. Reaction R01983. No gene is listed for this step.
(2) D-Tagaturonate <=> D-Altronate. D-Altronate + NAD+ <=> D-Tagaturonate + NADH + H+ (R02555, EC 1.1.1.58). Catalysed by tagaturonate reductase: Q9314_10525, Q9314_21080.
(3) D-Altronate <=> 2-Dehydro-3-deoxy-D-gluconate. Reaction R01540. No gene is listed for this step.
(4) 2-Dehydro-3-deoxy-D-gluconate <=> 2-Dehydro-3-deoxy-6-phospho-D-gluconate. ATP + 2-Dehydro-3-deoxy-D-gluconate <=> ADP + 2-Dehydro-3-deoxy-6-phospho-D-gluconate (R01541, EC 2.7.1.45). Catalysed by 2-dehydro-3-deoxygluconokinase: Q9314_16100.
(5) 2-Dehydro-3-deoxy-6-phospho-D-gluconate <=> Pyruvate + D-Glyceraldehyde 3-phosphate. Reaction R05605 (Q9314_14385), as in step 4 of module M00008.

Thiamine salvage pathway, HMP/HET => TMP (module M00899, partly present)
(1) 5-(2-Hydroxyethyl)-4-methylthiazole <=> 4-Methyl-5-(2-phosphooxyethyl)thiazole. Reaction R04448. No gene is listed for this step.
